SRR9205930.asm1 (Gibbons-Lab/2021_microbiome_course_data): Polyprenyl Metabolism
Organism: an organism or community that the file does not name
8 reactions and 4 genes.
The model file names no subsystems; reactions are grouped by the subsystem or pathway that their identifiers have in BiGG, VMH, KEGG or MetaCyc, so a group may be only a fragment of its pathway.

- 2-C-methyl-D-erythritol 2,4-cyclodiphosphate + 2 Reduced ferredoxin -> 2 Oxidized ferredoxin + H2O + Hmbpp c in the cytosol. HMEDS, encoded by k141_52_46.
- 2 H+ + Hmbpp c + NADH -> H2O + Isopentenyl diphosphate + NAD+ in the cytosol. HMEDR, encoded by k141_42_42.
- Farnesyl diphosphate + 7 Isopentenyl diphosphate -> (E,E,E,E,E,E,E,Z,Z) Decaprenyl diphosphate + 7 Diphosphate in the cytosol. DCPDPS, no gene assigned.
- (E,E,E,E,E,E,E,Z,Z) Decaprenyl diphosphate + Isopentenyl diphosphate + H+ -> Diphosphate + Undecaprenyl diphosphate in the cytosol. UDPDPS2, encoded by k141_31_16.
- Farnesyl diphosphate + 7 Isopentenyl diphosphate -> All trans Decaprenyl diphosphate + 7 Diphosphate in the cytosol. Decaprenyl synthase (EC 2.5.1.91), encoded by k141_31_16 or k141_41_108.
- All trans Decaprenyl diphosphate + Isopentenyl diphosphate + H+ -> Diphosphate + Undecaprenyl diphosphate in the cytosol. Undecaprenyl-diphosphate synthase, encoded by k141_31_16.
- Geranylgeranyl diphosphate + 7 Isopentenyl diphosphate + H+ -> 7 Diphosphate + Undecaprenyl diphosphate in the cytosol. IPDPUDCT, encoded by k141_31_16.
- 2-C-methyl-D-erythritol 2,4-cyclodiphosphate + H+ -> 1-hydroxy-2-methyl-2-(E)-butenyl 4-diphosphate + H2O in the cytosol. 2C-methyl-D-erythritol 2,4 cyclodiphosphate dehydratase, encoded by k141_52_46.